One subsystem of KBase model GCF_000521505.1, a genome-scale metabolic model of Advenella mimigardefordensis DPN7: 10 reactions.
The model file names no subsystems; reactions are grouped by the subsystem or pathway that their identifiers have in BiGG, VMH, KEGG or MetaCyc, so a group may be only a fragment of its pathway.

- ATP + heptosyl-heptosyl-kdo2-lipidA -> ADP + 4 H+ + phospho-heptosyl-heptosyl-kdo2-lipidA in the cytosol. LPS heptose kinase I (LPS core synthesis), no gene assigned.
- ADP-L-glycero-D-manno-heptose + phospho-heptosyl-heptosyl-kdo2-lipidA -> ADP + heptosyl-phospho-heptosyl-heptosyl-kdo2-lipidA in the cytosol. heptosyltransferase III (LPS core synthesis), no gene assigned.
- ATP + heptosyl-phospho-heptosyl-heptosyl-kdo2-lipidA -> ADP + H+ + phospho-heptosyl-phospho-heptosyl-heptosyl-kdo2-lipidA in the cytosol. LPS heptose kinase II (LPS core synthesis), no gene assigned.
- CMP-KDO + phospho-heptosyl-phospho-heptosyl-heptosyl-kdo2-lipidA -> CMP + H+ + kdo-phospho-heptosyl-phospho-heptosyl-heptosyl-kdo2-lipidA in the cytosol. 3-deoxy-D-manno-octulosonic acid transferase III (LPS core biosynthesis), no gene assigned.
- 4 H+ + dTDP-rhamnose + kdo-phospho-heptosyl-phospho-heptosyl-heptosyl-kdo2-lipidA -> dTDP + inner core oligosaccharide lipid A in the cytosol. rhamnosyltransferase I (LPS core biosynthesis), no gene assigned.
- UDP-glucose + inner core oligosaccharide lipid A -> UDP + 4 H+ + glucosyl-inner core oligosaccharide lipid A in the cytosol. glucosyltransferase I (LPS core synthesis), no gene assigned.
- UDP-glucose + glucosyl-inner core oligosaccharide lipid A -> UDP + galactosyl-glucosyl-inner core oligosaccharide lipid A in the cytosol. galactosyltransferase I (LPS core synthesis), no gene assigned.
- UDP-glucose + galactosyl-glucosyl-inner core oligosaccharide lipid A -> UDP + glucosyl-galactosyl-glucosyl-inner core oligosaccharide lipid A in the cytosol. glucosyltransferase II (LPS core synthesis), no gene assigned.
- UDP-glucose + glucosyl-galactosyl-glucosyl-inner core oligosaccharide lipid A -> UDP + glucosyl-glucosyl-galactosyl-glucosyl-inner core oligosaccharide lipid A in the cytosol. glucosyltransferase III (LPS core synthesis), no gene assigned.
- ADP-L-glycero-D-manno-heptose + glucosyl-glucosyl-galactosyl-glucosyl-inner core oligosaccharide lipid A -> ADP + core oligosaccharide lipid A in the cytosol. heptosyltransferase IV (LPS core synthesis), no gene assigned.

Subsystem: Lipopolysaccharide Biosynthesis / Recycling